Geraniol degradation in Bacillus wiedmannii MM3
Subsystem of AGORA2 Bacillus wiedmannii MM3, a genome-scale metabolic model of Bacillus wiedmannii MM3, version 2.01. It holds 3 reactions and 8 genes.

1. geranyl-diphosphate diphosphate-lyase [(3R)-linalool-forming]
   Geranyl diphosphate + H2O <=> (3R)-Linalool + Diphosphate  (cytosol)
   Genes: WP_000684754.1 or BCERE0006_RS07080

2. geranial:NAD+ oxidoreductase
   H2O + NAD+ + trans-Citral <=> Geranic acid + 2 H+ + NADH  (cytosol)
   Genes: WP_000414854.1 or BCERE0006_RS26710 or WP_000591694.1 or BCERE0006_RS17790

3. 3-hydroxy-5-methylhex-4-enoyl-CoA:NAD+ oxidoreductase
   3-Hydroxy-5-methylhex-4-enoyl-CoA + NAD+ <=> 5-Methyl-3-oxo-4-hexenoyl-CoA + H+ + NADH  (cytosol)
   Genes: WP_000486366.1 or BCERE0006_RS23490